457389.0 (lanl/friendlyNets): Fructose and mannose metabolism
Organism: Bacteroides sp. 3_1_13
17 reactions and 16 genes.
The model file names no subsystems; reactions are grouped by the subsystem or pathway that their identifiers have in BiGG, VMH, KEGG or MetaCyc, so a group may be only a fragment of its pathway.

1. ATP:D-mannose 6-phosphotransferase (rxn00975_c0), EC 2.7.1.1, 2.7.1.7
   D-Mannose + ATP => D-mannose-6-phosphate + ADP + H+  (cytosol)
   Genes: WP_008026640.1

2. D-Mannose 6-phosphate 1,6-phosphomutase (rxn01329_c0), EC 5.4.2.8
   D-mannose-6-phosphate <=> D-Mannose1-phosphate  (cytosol)
   Genes: WP_049701841.1

3. GTP:alpha-D-mannose-1-phosphate guanylyltransferase (rxn00641_c0), EC 2.7.7.13
   D-Mannose1-phosphate + GTP => PPi + GDP-mannose  (cytosol)
   Genes: WP_049702580.1 or WP_004310696.1

4. GDP-mannose 4,6-hydro-lyase (GDP-4-dehydro-6-deoxy-D-mannose-forming) (rxn00642_c0), EC 4.2.1.47
   GDP-mannose => H2O + GDP-4-dehydro-D-rhamnose  (cytosol)
   Genes: WP_004316341.1 or WP_181983694.1

5. GDP-L-fucose:NADP+ 4-oxidoreductase (3,5-epimerizing) (rxn03962_c0), EC 1.1.1.271
   GDP-L-fucose + NADP <=> NADPH + H+ + GDP-4-dehydro-D-rhamnose  (cytosol)
   Genes: WP_049702962.1

6. GDP:D-mannose-1-phosphate guanylyltransferase (rxn00640_c0), EC 2.7.7.22
   GDP + D-Mannose1-phosphate => Phosphate + GDP-mannose  (cytosol)
   Genes: WP_049702580.1 or WP_004310696.1

7. D-mannose-6-phosphate aldose-ketose-isomerase (rxn15270_c0), EC 5.3.1.8
   D-mannose-6-phosphate => 6-O-phosphonato-beta-D-fructofuranose  (cytosol)

8. D-Fructose 1-phosphate D-glyceraldehyde-3-phosphate-lyase (rxn01870_c0), EC 4.1.2.13
   D-fructose-1-phosphate <=> D-Glyceraldehyde + Glycerone-phosphate  (cytosol)
   Genes: WP_004311395.1

9. L-Fuculose-1-phosphate lactaldehyde-lyase (rxn01620_c0), EC 4.1.2.17
   L-Fuculose1-phosphate <=> L-Lactaldehyde + Glycerone-phosphate  (cytosol)
   Genes: WP_049702546.1

10. L-Rhamnulose-1-phosphate lactaldehyde-lyase (rxn01621_c0), EC 4.1.2.19
   L-Rhamnulose 1-phosphate <=> Glycerone-phosphate + L-Lactaldehyde  (cytosol)
   Genes: WP_004299882.1

11. L-fucose aldose-ketose-isomerase (rxn02263_c0), EC 5.3.1.25, 5.3.1.3
   L-Fucose <=> L-Fuculose  (cytosol)
   Genes: WP_118218628.1 or WP_049702547.1

12. ATP:L-fuculose 1-phosphotransferase (rxn02319_c0), EC 2.7.1.51
   L-Fuculose + ATP => L-Fuculose1-phosphate + ADP + H+  (cytosol)
   Genes: WP_049702545.1

13. D-Mannitol:NAD+ 2-oxidoreductase (rxn00629_c0), EC 1.1.1.11, 1.1.1.124, 1.1.1.138
   D-Mannitol + NAD <=> NADH + H+ + D-Fructose  (cytosol)
   Genes: WP_004308303.1

14. L-Rhamnose ketol-isomerase (rxn01761_c0), EC 5.3.1.14
   L-Rhamnose <=> L-Rhamnulose  (cytosol)
   Genes: WP_008018351.1

15. ATP:L-rhamnulose 1-phosphotransferase (rxn02161_c0), EC 2.7.1.5
   L-Rhamnulose + ATP => L-Rhamnulose 1-phosphate + ADP + H+  (cytosol)
   Genes: WP_049701777.1

16. L-Rhamnose ketol-isomerase (rxn15337_c0), EC 5.3.1.14
   beta-L-Rhamnose <=> L-Rhamnulose  (cytosol)
   Genes: WP_008018351.1

17. L-Rhamnose ketol-isomerase (rxn15338_c0), EC 5.3.1.14
   alpha-L-Rhamnose <=> L-Rhamnulose  (cytosol)
   Genes: WP_008018351.1